Valine, leucine and isoleucine degradation in Secundilactobacillus collinoides
Subsystem of Lactobacillus collinoides strain 237 (Tjmoutinho/Lactobacillus), a genome-scale metabolic model of Secundilactobacillus collinoides. It holds 5 reactions and 6 genes.
The model file names no subsystems; reactions are grouped by the subsystem or pathway that their identifiers have in BiGG, VMH, KEGG or MetaCyc, so a group may be only a fragment of its pathway.

1. (2S,3S)-3-hydroxy-2-methylbutanoyl-CoA:NAD+ oxidoreductase (rxn02933_c), EC 1.1.1.178, 1.1.1.35
   NAD + 2-methyl-3-hydroxy-butyryl-CoA ⇌ NADH + H+ + 2-Methylacetoacetyl-CoA  (cytosol)
   Genes: (33960_._6_._peg_._1579 or 33960_._6_._peg_._1618 or 33960_._6_._peg_._1835 or 33960_._6_._peg_._2378) or (33960_._6_._peg_._1579 or 33960_._6_._peg_._1618 or 33960_._6_._peg_._1835 or 33960_._6_._peg_._2378)

2. acetyl-CoA:propanoyl-CoA 2-C-acetyltransferase (rxn00676_c), EC 2.3.1.16, 2.3.1.9
   Acetyl-CoA + Propionyl-CoA ⇌ CoA + 2-Methylacetoacetyl-CoA  (cytosol)
   Genes: 33960_._6_._peg_._1062

3. L-Isoleucine:2-oxoglutarate aminotransferase (rxn01575_c), EC 2.6.1.42
   2-Oxoglutarate + L-Isoleucine ⇌ L-Glutamate + 3MOP  (cytosol)
   Genes: 33960_._6_._peg_._2357

4. L-Valine:2-oxoglutarate aminotransferase (rxn00903_c), EC 2.6.1.42, 2.6.1.6
   2-Oxoglutarate + L-Valine ⇌ L-Glutamate + 3-Methyl-2-oxobutanoate  (cytosol)
   Genes: 33960_._6_._peg_._2357

5. L-Leucine:2-oxoglutarate aminotransferase (rxn00806_c), EC 2.6.1.42, 2.6.1.6, 2.6.1.67
   2-Oxoglutarate + L-Leucine ⇌ L-Glutamate + 4MOP  (cytosol)
   Genes: 33960_._6_._peg_._2357